One subsystem of AGORA2 Escherichia coli KTE55, a genome-scale metabolic model of Escherichia coli KTE55, version 2.01: 17 reactions and 28 genes.

reaction | equation | compartment | EC | gene rule | PMID
5aizc decarboxylase | 5-amino-1-(5-phospho-D-ribosyl)imidazole-4-carboxylate + H+ => 5-amino-1-(5-phospho-D-ribosyl)imidazole + CO2 | cytosol | 4.1.1.21 | (A1SI_RS18250 and A1SI_RS18255) or A1SI_RS18255 or A1SI_RS18250 | -
5-Hydroxyisourate amidohydrolase | 5-Hydroxyisourate + H2O <=> 5-Hydroxy-2-oxo-4-ureido-2,5-dihydro-1H-imidazole-5-carboxylate + H+ | cytosol | - | WP_000126545.1 or A1SI_RS15455 | -
Adenosine Deaminase | Adenosine + H2O + H+ => Inosine + Ammonium | cytosol | 3.5.4.4 | A1SI_RS12705 or WP_000567511.1 | -
Purine-Nucleoside Phosphorylase (Inosine) | Inosine + phosphate <=> Hypoxanthine + alpha-D-Ribose 1-phosphate | cytosol | 2.4.2.1, 2.4.2.15 | A1SI_RS21545 or A1SI_RS08450 or (WP_000224879.1 or WP_000283879.1) | -
Purine-Nucleoside Phosphorylase (Deoxyinosine) | Deoxyinosine + phosphate <=> 2-Deoxy-D-ribose 1-phosphate + Hypoxanthine | cytosol | 2.4.2.1, 2.4.2.4 | A1SI_RS21545 or A1SI_RS08450 or (WP_000283879.1 or WP_000224879.1) | -
Purine-Nucleoside Phosphorylase (Deoxyadenosine) | 2-deoxyadenosine + phosphate <=> 2-Deoxy-D-ribose 1-phosphate + Adenine | cytosol | 2.4.2.1 | A1SI_RS21545 or A1SI_RS08450 or (WP_000224879.1 or WP_000283879.1) | -
Purine-Nucleoside Phosphorylase (Deoxyguanosine) | Deoxyguanosine + phosphate <=> 2-Deoxy-D-ribose 1-phosphate + Guanine | cytosol | 2.4.2.1, 2.4.2.4 | A1SI_RS21545 or A1SI_RS08450 or (WP_000283879.1 or WP_000224879.1) | -
Guanine Deaminase | Guanine + H2O + H+ => Ammonium + Xanthine | cytosol | 3.5.4.3 | (WP_001296347.1 or A1SI_RS05815) or (A1SI_RS12705 or WP_000567511.1) | -
Xanthine phosphoribosyltransferase, reversible | Diphosphate + Xanthosine 5-phosphate <=> 5-Phospho-alpha-D-ribose 1-diphosphate + Xanthine | cytosol | 2.4.2.22, 2.4.2.8 | A1SI_RS20830 or A1SI_RS19410 or WP_001291988.1 | -
Xanthine:NAD+ Oxidoreductase | H2O + NAD+ + Xanthine => H+ + NADH + Urate | cytosol | 1.17.1.4 | A1SI_RS05900 and A1SI_RS05895 and A1SI_RS05890 | -
Purine-Nucleoside Phosphorylase (Guanosine) | Guanosine + phosphate <=> Guanine + alpha-D-Ribose 1-phosphate | cytosol | 2.4.2.1, 2.4.2.15 | A1SI_RS21545 or A1SI_RS08450 or (WP_000283879.1 or WP_000224879.1) | -
Purine nucleoside:orthophosphate ribosyltransferase | Nebularine + phosphate <=> Purine + alpha-D-Ribose 1-phosphate | cytosol | - | WP_000224879.1 or WP_000283879.1 | -
adenosine hydrolase | Adenosine + H2O => Adenine + D-ribose | cytosol | 3.2.2.8 | A1SI_RS21320 or A1SI_RS09835 | -
allantoinase | Allantoin + H2O => allantoate + H+ | cytosol | 3.5.2.5 | A1SI_RS18305 | -
5-Nucleotidase (IMP) | H2O + IMP => Inosine + phosphate | cytosol | 3.1.3.5, 3.1.3.99 | A1SI_RS18465 or A1SI_RS00180 or A1SI_RS00170 or A1SI_RS00185 | -
ureidoglycolate dehydrogenase | NAD+ + (-)-Ureidoglycolate => H+ + NADH + Oxalureate | cytosol | 1.1.1.154 | (A1SI_RS18280 or WP_000703882.1 or WP_000214536.1) or (A1SI_RS18280 or WP_000703882.1 or WP_000214536.1) | -
(S)-urdglyc[c]:nad[c]P+ oxidoreductase | NADP+ + (-)-Ureidoglycolate <=> H+ + NADPH + Oxalureate | cytosol | 1.1.1.154 | (WP_000214536.1 or A1SI_RS18280 or WP_000703882.1) or (WP_000214536.1 or WP_000703882.1 or A1SI_RS18280) | -

Subsystem: Purine catabolism